One subsystem of 762209.0 (lanl/friendlyNets), a genome-scale metabolic model of Bifidobacterium callitrichos: 13 reactions and 7 genes.
The model file names no subsystems; reactions are grouped by the subsystem or pathway that their identifiers have in BiGG, VMH, KEGG or MetaCyc, so a group may be only a fragment of its pathway.

1. GTP 8,9-hydrolase, EC 3.5.4.16
   H2O + GTP => Formamidopyrimidine nucleoside triphosphate  (cytosol)
   Genes: folE [WP_150393843.1]

2. formamidopyrimidine nucleoside triphosphate amidohydrolase, EC 3.5.4.16
   Formamidopyrimidine nucleoside triphosphate + H2O <=> 2,5-Diaminopyrimidine nucleoside triphosphate + Formate + H+  (cytosol)
   Genes: folE [WP_150393843.1]

3. 2,5-Diaminopyrimidine nucleoside triphosphate mutase, EC 3.5.4.16
   2,5-Diaminopyrimidine nucleoside triphosphate <=> 2,5-Diamino-6-(5'-triphosphoryl-3',4'-trihydroxy-2'-oxopentyl)- amino-4-oxopyrimidine  (cytosol)
   Genes: folE [WP_150393843.1]

4. 2-Amino-4-hydroxy-6-(erythro-1,2,3-trihydroxypropyl) dihydropteridine triphosphate hydrolase, EC 3.5.4.16
   2,5-Diamino-6-(5'-triphosphoryl-3',4'-trihydroxy-2'-oxopentyl)- amino-4-oxopyrimidine => 7,8-Dihydroneopterin 3'-triphosphate + H2O  (cytosol)
   Genes: EMB92_RS02775 [WP_081887154.1] or folE [WP_150393843.1]

5. 2-Amino-4-hydroxy-6-(erythro-1,2,3-trihydroxypropyl) dihydropteridine triphosphate phosphohydrolase (alkaline optimum), EC 3.1.3.1
   3 H2O + 7,8-Dihydroneopterin 3'-triphosphate => 3 Phosphate + 3 H+ + Dihydroneopterin  (cytosol)
   Genes: phoA [WP_150394164.1]

6. 2-amino-4-hydroxy-6-(D-erythro-1,2,3-trihydroxypropyl)-7,8-dihydropteridine glycolaldehyde-lyase, EC 4.1.2.25
   Dihydroneopterin <=> Glycolaldehyde + 6-hydroxymethyl dihydropterin  (cytosol)
   Genes: folK [WP_150393841.1]

7. ATP:2-amino-4-hydroxy-6-hydroxymethyl-7,8-dihydropteridine 6'-pyrophosphotransferase, EC 2.7.6.3
   ATP + 6-hydroxymethyl dihydropterin => AMP + H+ + 2-Amino-4-hydroxy-6-hydroxymethyl-7-8-dihydropteridinediphosphate  (cytosol)
   Genes: folK [WP_150393841.1]

8. 2-amino-4-hydroxy-6-hydroxymethyl-7,8-dihydropteridine-diphosphate:4-aminobenzoate 2-amino-4-hydroxydihydropteridine-6-methenyltransferase, EC 2.5.1.15
   ABEE + 2-Amino-4-hydroxy-6-hydroxymethyl-7-8-dihydropteridinediphosphate => PPi + H+ + Dihydropteroate  (cytosol)
   Genes: folK [WP_150393841.1] or folP [WP_150393842.1]

9. 2-amino-4-hydroxy-6-hydroxymethyl-7,8-dihydropteridine:4-aminobenzoate 2-amino-4-hydroxydihydropteridine-6-methenyltransferase, EC 2.5.1.15
   ABEE + 6-hydroxymethyl dihydropterin <=> H2O + Dihydropteroate  (cytosol)
   Genes: folK [WP_150393841.1] or folP [WP_150393842.1]

10. 7,8-dihydropteroate:L-glutamate ligase (ADP-forming), EC 6.3.2.12, 6.3.2.17
   ATP + L-Glutamate + Dihydropteroate => ADP + Phosphate + H+ + Dihydrofolate  (cytosol)
   Genes: WP_150393358.1 and WP_150393358.1

11. chorismate:L-glutamine aminotransferase, EC 2.6.1.85
   L-Glutamine + Chorismate => L-Glutamate + ADC  (cytosol)

12. Tetrahydrofolate:L-glutamate gamma-ligase (ADP-forming), EC 6.3.2.17
   ATP + L-Glutamate + Tetrahydrofolate => THF-L-glutamate + ADP + Phosphate + H+  (cytosol)
   Genes: WP_150393358.1

13. 4-amino-4-deoxychorismate pyruvate-lyase, EC 4.1.3.38
   ADC => Pyruvate + H+ + ABEE  (cytosol)
   Genes: EMB92_RS10085 [WP_150394766.1]

Subsystem: Folate biosynthesis